Reactions with no subsystem in Erysipelotrichaceae nov ERR1022417
Subsystem of AGORA2 Erysipelotrichaceae nov ERR1022417, a genome-scale metabolic model of Erysipelotrichaceae nov ERR1022417, version 2.01. It holds 3 reactions and 18 genes.

- ADP [cytosol] + 4 proton [extracellular space] + hydrogenphosphate [cytosol] -> ATP [cytosol] + Water [cytosol] + 3 proton [cytosol]. ATP synthase (four protons for one ATP) (EC 3.6.3.14), encoded by ERR1022417.contigs.RAST.CDS.1218 and ERR1022417.contigs.RAST.CDS.1211 and unknown gene and ERR1022417.contigs.RAST.CDS.1210 and ERR1022417.contigs.RAST.CDS.1212 and ERR1022417.contigs.RAST.CDS.1214 and unknown gene and ERR1022417.contigs.RAST.CDS.1213 and unknown gene.
- 2 proton [cytosol] + 0.5 O2 [cytosol] + Ubiquinol-8 [cytosol] -> Water [cytosol] + 2 proton [extracellular space] + Ubiquinone-8 [cytosol]. cytochrome oxidase bd (ubiquinol-8: 2 protons) (EC 1.10.3.14), encoded by unknown genes and (ERR1022417.contigs.RAST.CDS.2228 or ERR1022417.contigs.RAST.CDS.1482 or ERR1022417.contigs.RAST.CDS.279 or ERR1022417.contigs.RAST.CDS.548 or ERR1022417.contigs.RAST.CDS.47 or ERR1022417.contigs.RAST.CDS.1737) and unknown gene and (ERR1022417.contigs.RAST.CDS.278 or ERR1022417.contigs.RAST.CDS.46 or ERR1022417.contigs.RAST.CDS.1706 or ERR1022417.contigs.RAST.CDS.549 or ERR1022417.contigs.RAST.CDS.1710 or ERR1022417.contigs.RAST.CDS.2227).
- 0.0030965 10-Formyltetrahydrofolate + 0.0030965 2-Demethylmenaquinone 8 + 0.0030965 5-Methyltetrahydrofolate + 0.0030965 acyl carrier protein + 0.025011 Peptidoglycan polymer (n subunits) + 0.0030965 Adenosylcobalamin + 0.42793 L-alanine + 0.0030965 S-Adenosyl-L-methionine + 0.2467 L-arginine + 0.20083 L-asparagine + 0.20083 L-aspartate + 40.1102 ATP + 0.0030965 calcium(2+) + 0.0030965 Chloride + 0.010648 cardiolipin (tetraoctadecanoyl, n-C18:0) + 0.010648 cardiolipin (14-methyl-hexadecanoyl, anteiso-C17) + 0.010648 cardiolipin (15-methyl-hexadecanoyl, iso-C17) + 0.0030965 Coenzyme A + 0.0030965 Co2+ + 0.084104 CTP + 0.0030965 Cu2+ + 0.076147 L-cysteine + 0.019427 dATP + 0.012618 dCTP + 0.012618 dGTP + DNA replication + 0.019427 dTTP + 0.0030965 Flavin adenine dinucleotide oxidized + 0.0030965 Fe2+ + 0.0030965 Fe3+ + 0.21909 L-glutamine + 0.21909 L-glutamate + 0.50987 Glycine + 0.001806 glycerol teichoic acid (n=45), linked, unsubstituted + 0.001806 glycerol teichoic acid (n=45), linked, D-ala substituted + 0.001806 glycerol teichoic acid (n=45), linked, glucose substituted + 0.0030965 Reduced glutathione + 0.13541 GTP + 35.5403 Water + 0.079264 L-histidine + 0.2418 L-isoleucine + 0.0030965 potassium + 0.37539 L-leucine + 0.28544 L-lysine + 0.1278 L-methionine + 0.0030965 magnesium + 0.0030965 Mn2+ + 0.0030965 Menaquinone 8 + 0.0030965 Nicotinamide adenine dinucleotide + 0.0030965 Nicotinamide adenine dinucleotide phosphate + 0.010648 phosphatidylethanolamine (dioctadecanoyl, n-C18:0) + 0.010648 Phosphatidylethanolamine (14-methyl-hexadecanoyl, anteiso-C17) + 0.010648 Phosphatidylethanolamine (15-methyl-hexadecanoyl, iso-C17) + 0.010648 Phosphatidylglycerol (dioctadecanoyl, n-C18:0) + 0.010648 Phosphatidylglycerol (14-methyl-hexadecanoyl, anteiso-C17) + 0.010648 Phosphatidylglycerol (15-methyl-hexadecanoyl, iso-C17) + 0.15452 L-phenylalanine + 0.0030965 Protoheme + 0.18435 L-proline + Protein biosynthesis + 0.0030965 Putrescine + 0.0030965 Pyridoxal 5-phosphate + 0.0030965 Ubiquinone-8 + 0.0030965 Riboflavin + RNA transcription + 0.17946 L-serine + 0.0030965 Siroheme + 0.0030965 sulfate + 0.0030965 Spermidine + 0.001885 minor teichoic acid (acetylgalactosamine glucose phosphate, n=30) + 0.001806 teichuronic acid (GlcA + GalNac, 45 repeating unit) + 0.0030965 5,6,7,8-Tetrahydrofolate + 0.0030965 Thiamine diphosphate + 0.21107 L-threonine + 0.047202 L-tryptophan + 0.12068 L-tyrosine + 0.025011 Undecaprenyl diphosphate + 0.001806 UDP-D-glucuronate + 0.090832 UTP + 0.35223 L-valine + 0.0030965 Zinc -> 0.025011 Peptidoglycan polymer (n-1 subunits) + 40 ADP + 0.0030965 apoprotein + Produced biomass + 0.0030965 Cobinamide + 0.0030965 5,6-Dimethylbenzimidazole + 40 proton + 39.9969 hydrogenphosphate + 0.48461 Diphosphate in the cytosol. bio1, no gene assigned.

Genes: ERR1022417.contigs.RAST.CDS.1218, ERR1022417.contigs.RAST.CDS.1211, ERR1022417.contigs.RAST.CDS.1210, ERR1022417.contigs.RAST.CDS.1212, ERR1022417.contigs.RAST.CDS.1214, ERR1022417.contigs.RAST.CDS.1213, ERR1022417.contigs.RAST.CDS.2228, ERR1022417.contigs.RAST.CDS.1482, ERR1022417.contigs.RAST.CDS.279, ERR1022417.contigs.RAST.CDS.548, ERR1022417.contigs.RAST.CDS.47, ERR1022417.contigs.RAST.CDS.1737, ERR1022417.contigs.RAST.CDS.278, ERR1022417.contigs.RAST.CDS.46, ERR1022417.contigs.RAST.CDS.1706, ERR1022417.contigs.RAST.CDS.549, ERR1022417.contigs.RAST.CDS.1710, ERR1022417.contigs.RAST.CDS.2227